SRR9219986.asm1 (Gibbons-Lab/2021_microbiome_course_data): Riboflavin metabolism
Organism: an organism or community that the file does not name
3 reactions and 7 genes.
The model file names no subsystems; reactions are grouped by the subsystem or pathway that their identifiers have in BiGG, VMH, KEGG or MetaCyc, so a group may be only a fragment of its pathway.

1. Acid phosphatase (FMN), EC 3.1.3.102, 3.1.3.2
   FMN C17H19N4O9P + H2O → Phosphate + Riboflavin C17H20N4O6  (cytosol)
   Genes: k141_218_48 or k141_230_75 or k141_243_29 or k141_49_46
   Rhea 35587, 35588; KEGG R00548; MetaNetX MNXR95393

2. GTP cyclohydrolase II
   GTP + 3 H2O → 2 5 Diamino 6 hydroxy 4 5 phosphoribosylamino pyrimidine + Formate + 2 H+ + Diphosphate  (cytosol)
   Genes: k141_27_28 or k141_33_25
   MetaNetX MNXR100454

3. Diaminohydroxyphosphoribosylaminopyrimidine deaminase
   2 5 Diamino 6 hydroxy 4 5 phosphoribosylamino pyrimidine + H2O + H+ → 5-Amino-6-(5'-phosphoribosylamino)uracil + Ammonium  (cytosol)
   Genes: k141_49_81
   MetaNetX MNXR97430

Genes: k141_218_48, k141_230_75, k141_243_29, k141_49_46, k141_49_81, k141_27_28, k141_33_25